A KEGG organism pathway
Organism: Niallia circulans (Prokaryotes > Bacteria > Bacilli > Niallia)
Genes are placed on KEGG's reference pathway by orthology. The organism may not use every step.

## Reaction sequence 1
1. Nitrate => Nitrite. Nitrite + Acceptor + H2O <=> Nitrate + Reduced acceptor (R00798, EC 1.7.99.-). Catalysed by nitrate reductase / nitrite oxidoreductase, alpha subunit: C2I06_18285; nitrate reductase / nitrite oxidoreductase, beta subunit: narH (C2I06_18280); nitrate reductase gamma subunit: narI (C2I06_18270). Alternatively: Nitrate + Hydroquinone <=> Nitrite + Quinone + H2O (R09497, EC 1.7.5.1). Catalysed by nitrate reductase / nitrite oxidoreductase, alpha subunit: C2I06_18285; nitrate reductase / nitrite oxidoreductase, beta subunit: narH; nitrate reductase gamma subunit: narI.
2. Nitrite => Ammonia. Ammonia + 3 NAD+ + 2 H2O <=> Nitrite + 3 NADH + 3 H+ (R00787, EC 1.7.1.4). Catalysed by nitrite reductase [NAD(P)H] small subunit: nirD (C2I06_01470); nitrite reductase [NAD(P)H] large subunit: C2I06_01465.

Name of this pathway: Nitrogen cycle - Niallia circulans
KEGG pathway bcir01310
Class: Pathway map

This map is essentially the same as map00910 Nitrogen metabolism, but an emphasis here is how chemical compounds are transformed as a biogeochemical cycle and how different microorganisms are involved in specific transformation processes represented by KEGG module M numbers. They include: nitrogen fixation of converting atmospheric nitrogen to ammonia by diazotrophs, such as Rhizobium and Klebsiella, nitrification or oxidation of ammonia to nitrite and nitrate by denitrifying bacteria, such as Nitrosospira, denitrification or reduction of nitrate ultimately to molecular nitrogen by denitrifying bacteria, such as Pseudomonas, dissimilatory nitrate reduction from nitrate to ammonia by many bacteria including Enterobacteria, and annamox or anaerobic ammonium oxidation for conversion of nitrite and ammonium ion directly to molecular nitrogen by certain Planctomycetota. In the nitrogen cycle, eukaryotes are involved only in the energy-consuming assimilatory nitrate reduction. More details of organism groups responsible for each transformation step can be viewed from Taxonomy mapping.
